MG1363_20190628 (pcLactis): Serine and glycine metabolism
Organism: Lactococcus cremoris subsp. cremoris MG1363
8 reactions and 8 genes.

1. threonine aldolase, EC 4.1.2.48, 4.1.2.5
   L_Threonine ⇌ Acetaldehyde + Glycine  (cytosol)
   Genes: glyA [llmg_0563]

2. glycine hydroxymethyltransferase, EC 2.1.2.1
   L Serine + 5 6 7 8 Tetrahydrofolate ⇌ H2O + 5 10 Methylenetetrahydrofolate + Glycine  (cytosol)
   Genes: glyA [llmg_0563]

3. Glycyl tRNA synthetase
   Glycine + tRNA Gly + ATP → Diphosphate + H + Glycyl tRNA Gly + AMP  (cytosol)
   Genes: glyS [llmg_1477] and glyQ [llmg_1478]

4. O Phospho 4 hydroxy L threonine2 oxoglutarate aminotransferase, EC 2.6.1.52
   L_Glutamate + 2 Oxo 3 hydroxy 4 phosphobutanoate ⇌ 2_Oxoglutarate + O Phospho 4 hydroxy L threonine  (cytosol)
   Genes: serC [llmg_0565]

5. phosphoglycerate dehydrogenase, EC 1.1.1.95
   NAD+ + 3 Phospho D glycerate → 3_Phosphohydroxypyruvate + H + Nicotinamide adenine dinucleotide reduced  (cytosol)
   Genes: llmg_2242 or serA [llmg_0566]

6. phosphoserine transaminase, EC 2.6.1.52
   L_Glutamate + 3_Phosphohydroxypyruvate → O Phospho L serine + 2_Oxoglutarate  (cytosol)
   Genes: serC [llmg_0565]

7. phosphoserine phosphatase L serine, EC 3.1.3.3
   H2O + O Phospho L serine → L Serine + Phosphate  (cytosol)
   Genes: serB [llmg_0567]

8. Seryl tRNA synthetase
   L Serine + ATP + tRNA Ser → Diphosphate + L Seryl tRNA Ser + H + AMP  (cytosol)
   Genes: serS [llmg_0722]